One subsystem of 664662.50 (emmamglass/PATHGENN), a genome-scale metabolic model of Borreliella bavariensis: 4 reactions and 1 gene.
The model file names no subsystems; reactions are grouped by the subsystem or pathway that their identifiers have in BiGG, VMH, KEGG or MetaCyc, so a group may be only a fragment of its pathway.
Identifiers like mbj:KQ51_00727 are KEGG genes, often of other species, which seem to stand in for this genome's matching genes.

1. R09415
   6-[2,3-Dihydroxy-1-(hydroxymethyl)propyl]-1,2-dihydro-7-hydroxy-9-methoxy-cyclopenta[c][1]benzopyran-3,4-dione => 2 H+ + alpha-(1,2-Dihydroxyethyl)-1,2,3,4-tetrahydro-7-hydroxy-9-methoxy-3,4-dioxocyclopenta[c][1]benzopyran-6-acetaldehyde  (cytosol)
   Genes: mbj:KQ51_00727

2. R09413
   alpha-(1,2-Dihydroxyethyl)-1,2,3,4-tetrahydro-7-hydroxy-9-methoxy-3,4-dioxocyclopenta[c][1]benzopyran-6-acetaldehyde => 2 H+ + Aflatoxin B1 dialdehyde  (cytosol)
   Genes: mbj:KQ51_00727

3. R09414
   6-[2,3-Dihydroxy-1-(hydroxymethyl)propyl]-1,2-dihydro-7-hydroxy-9-methoxy-cyclopenta[c][1]benzopyran-3,4-dione => 2 H+ + 1,2,3,4-Tetrahydro-alpha,7-dihydroxy-beta-(hydroxymethyl)-9-methoxy-3,4-dioxocyclopenta[c][1]benzopyran-6-propanal  (cytosol)
   Genes: mbj:KQ51_00727

4. R09412
   1,2,3,4-Tetrahydro-alpha,7-dihydroxy-beta-(hydroxymethyl)-9-methoxy-3,4-dioxocyclopenta[c][1]benzopyran-6-propanal => Aflatoxin B1 dialdehyde + 2 H+  (cytosol)
   Genes: mbj:KQ51_00727

Subsystem: Metabolism of xenobiotics by cytochrome P450